Naphthalene degradation in Shewanella halifaxensis (strain HAW-EB4)
Subsystem of Path2Models BMID000000140779, a genome-scale metabolic model of Shewanella halifaxensis (strain HAW-EB4). It holds 2 reactions and 4 genes.
The model assigns no subsystems; reactions are grouped by the KEGG pathway of their KEGG reaction, so a group may be only a fragment of its pathway. Arrows are two-way because the pipeline did not curate directions.

1. 1-hydroxymethylnaphthalene:NAD+ oxidoreductase, EC 1.1.1.1
   H(+) + NADH(2-) + 1-naphthaldehyde <-> (1-naphthyl)methanol + NAD(+)  (intracellular)
   Genes: Shal_1196 or Shal_2250 or Shal_3111 or Shal_4033

2. (2-naphthyl)methanol:NAD+ oxidoreductase, EC 1.1.1.1, 1.1.1.90
   H(+) + NADH(2-) + 2-naphthaldehyde <-> (2-naphthyl)methanol + NAD(+)  (intracellular)
   Genes: Shal_1196 or Shal_2250 or Shal_3111 or Shal_4033